1897036.0 (lanl/friendlyNets): Peptidoglycan biosynthesis
Organism: Firmicutes bacterium CAG:65_45_313
7 reactions and 5 genes.
The model file names no subsystems; reactions are grouped by the subsystem or pathway that their identifiers have in BiGG, VMH, KEGG or MetaCyc, so a group may be only a fragment of its pathway.

reaction | equation | compartment | EC | gene rule | PMID
rxn03141_c0: UDP-N-acetylmuramoyl-L-alanyl-D-glutamyl-L-lysine:alanyl-D-alanine | UDP-N-acetylmuramoyl-L-alanyl-gamma-D-glutamyl-L-lysine + ATP + Ala-Ala => ADP + Phosphate + H+ + UDPMurAc(oyl-L-Ala-D-gamma-Glu-L-Lys-D-Ala-D-Ala) | cytosol | 6.3.2.10 | OLA52575.1 | -
rxn03903_c0: UDPMurAc(oyl-L-Ala-D-gamma-Glu-L-Lys-D-Ala-D-Ala):undecaprenyl-phosphate phospho-N-acetylmuramoyl-pentapeptide-transferase | Undecaprenylphosphate + UDPMurAc(oyl-L-Ala-D-gamma-Glu-L-Lys-D-Ala-D-Ala) <=> MurAc(oyl-L-Ala-D-gamma-Glu-L-Lys-D-Ala-D-Ala)-diphospho- undecaprenol + UMP | cytosol | 2.7.8.13 | OLA52410.1 | -
rxn03904_c0: UDP-N-acetylmuramoyl-L-alanyl-gamma-D-glutamyl-meso-2,6-diaminopimeloyl-D-alanyl-D-alanine:undecaprenyl-phosphate phospho-N-acetylmuramoyl-pentapeptide-transferase | UDP-N-acetylmuramoyl-L-alanyl-D-glutamyl-6-carboxy-L-lysyl-D-alanyl- D-alanine + Undecaprenylphosphate <=> UMP + Undecaprenyl-diphospho-N-acetylmuramoyl-L-alanyl-D-glutamyl-meso-2-6-diaminopimeloyl-D-alanyl-D-alanine | cytosol | 2.7.8.13 | OLA52410.1 | -
rxn03408_c0: UDP-N-acetyl-D-glucosamine:undecaprenyl-diphospho-N-acetylmuramoyl-L-alanyl-gamma-D-glutamyl-meso-2,6-diaminopimeloyl-D-alanyl-D-alanine 4-beta-N-acetylglucosaminlytransferase | UDP-N-acetylglucosamine + Undecaprenyl-diphospho-N-acetylmuramoyl-L-alanyl-D-glutamyl-meso-2-6-diaminopimeloyl-D-alanyl-D-alanine <=> UDP + Undecaprenyl-diphospho-N-acetylmuramoyl--N-acetylglucosamine-L-ala-D-glu-meso-2-6-diaminopimeloyl-D-ala-D-ala | cytosol | 2.4.1.227 | OLA49342.1 | -
rxn03933_c0: UDP-N-acetyl-D-glucosamine:N-acetyl-alpha-D-muramyl(oyl-L-Ala-gamma-D-Glu-L-Lys-D-Ala-D-Ala)-diphosphoundecaprenol 4-beta-N-acetylglucosaminlytransferase | UDP-N-acetylglucosamine + MurAc(oyl-L-Ala-D-gamma-Glu-L-Lys-D-Ala-D-Ala)-diphospho- undecaprenol <=> UDP + Undecaprenyl-diphospho-N-acetylmuramoyl-(N-acetylglucosamine)-L-alanyl-gamma-D-glutamyl-L-lysyl-D-alanyl-D-alanine | cytosol | 2.4.1.227 | OLA49342.1 | -
rxn03407_c0: Undecaprenyl-diphospho-N-acetylmuramoyl-(N-acetylglucosamine)-L-alanyl-gamma-D-glutamyl-L-lysyl-D-alanyl-D-alanine:ammonia ligase (ADP-forming) | Undecaprenyl-diphospho-N-acetylmuramoyl-(N-acetylglucosamine)-L-alanyl-gamma-D-glutamyl-L-lysyl-D-alanyl-D-alanine + ATP + NH3 => Undecaprenyl-diphospho-N-acetylmuramoyl-(N-acetylglucosamine)-L-alanyl-D-isoglutaminyl-L-lysyl-D-alanyl-D-alanine + ADP + Phosphate + H+ | cytosol | 6.3.5.- | OLA52642.1 | -
rxn03901_c0: Undecaprenyl-diphosphate phosphohydrolase | H2O + Bactoprenyl diphosphate => Phosphate + 2 H+ + Undecaprenylphosphate | cytosol | 3.6.1.27 | OLA52881.1 | -

Genes: OLA49342.1, OLA52410.1, OLA52642.1, OLA52575.1, OLA52881.1